Reactions with no subsystem in Pseudocoprococcus catus GD/7 (part 8 of 12)
Subsystem of communityA_717962_3_modelXA_1000569_4_model (LuisSoares/MMinte), a genome-scale metabolic model of Pseudocoprococcus catus GD/7. It holds 1990 reactions and 1418 genes.

- L Glutamate + 5 Formyltetrahydrofolate <-> H + Tetrahydrofolate + N Formyl L glutamate in the cytosol_0. 5 Formyltetrahydrofolate L glutamate N formiminotransferase, encoded by (fig|1000569.4.peg.1223) or RefSeq.1000569.4.NZ_AFUG01000040.CDS.39981.40928.rev.
- NAD + Glycine + Tetrahydrofolate <-> NADH + CO2 + NH3 + 5 10 Methylenetetrahydrofolate in the cytosol_0. glycine synthase, encoded by (fig|1000569.4.peg.1185) or RefSeq.1000569.4.NZ_AFUG01000038.CDS.39911.40522.fwd.
- NADP + 5 Methyltetrahydrofolate <-> NADPH + H + 5 10 Methylenetetrahydrofolate in the cytosol_0. 5 methyltetrahydrofolate NADP oxidoreductase, encoded by fig|1000569.4.peg.18.
- NADP + 5 10 Methylenetetrahydrofolate <-> NADPH + 5 10 Methenyltetrahydrofolate in the cytosol_0. 5 10 methylenetetrahydrofolate NADP oxidoreductase, encoded by (fig|1000569.4.peg.28) and (fig|1000569.4.peg.28).
- H2O + 5 10 Methenyltetrahydrofolate <-> H + 10 Formyltetrahydrofolate in the cytosol_0. 5 10 Methenyltetrahydrofolate 5 hydrolase decyclizing, encoded by (RefSeq.1000569.4.NZ_AFUG01000008.CDS.110140.111819.rev or (fig|1000569.4.peg.384)) or ((fig|1000569.4.peg.28) and (fig|1000569.4.peg.28)).
- ATP + L Glutamate + 10 Formyltetrahydrofolate -> ADP + Phosphate + H + 10 Formyl THF L glutamate in the cytosol_0. 10 Formyltetrahydrofolate L glutamate ligase ADP forming, encoded by (fig|1000569.4.peg.1025) and (fig|1000569.4.peg.1025).
- ATP + Formate + Tetrahydrofolate <-> ADP + Phosphate + 10 Formyltetrahydrofolate in the cytosol_0. Formate tetrahydrofolate ligase ADP forming, encoded by RefSeq.1000569.4.NZ_AFUG01000008.CDS.110140.111819.rev or (fig|1000569.4.peg.384).
- 10 Formyltetrahydrofolate + GAR <-> H + Tetrahydrofolate + N Formyl GAR in the cytosol_0. 10 Formyltetrahydrofolate 5 phosphoribosylglycinamide formyltransferase, encoded by ((fig|1000569.4.peg.1185) or RefSeq.1000569.4.NZ_AFUG01000038.CDS.39911.40522.fwd) or ((fig|1000569.4.peg.1185) or RefSeq.1000569.4.NZ_AFUG01000038.CDS.39911.40522.fwd).
- 2 H + Tetrahydrofolate + N Formyl GAR <-> H2O + 5 10 Methenyltetrahydrofolate + GAR in the cytosol_0. R04326, encoded by (fig|1000569.4.peg.1185) or RefSeq.1000569.4.NZ_AFUG01000038.CDS.39911.40522.fwd.
- NH3 + 5 10 Methenyltetrahydrofolate -> 2 H + 5 Formiminotetrahydrofolate in the cytosol_0. 5 Formiminotetrahydrofolate ammonia lyase cyclizing, encoded by fig|1000569.4.peg.383.
- L Glutamate + 5 Formiminotetrahydrofolate <-> Tetrahydrofolate + N Formimino L glutamate in the cytosol_0. 5 Formiminotetrahydrofolate L glutamate N formiminotransferase, encoded by (fig|1000569.4.peg.1223) or RefSeq.1000569.4.NZ_AFUG01000040.CDS.39981.40928.rev.
- Homocysteine + 5 Methyltetrahydrofolate <-> L Methionine + Tetrahydrofolate in the cytosol_0. 5 Methyltetrahydrofolate L homocysteine S methyltransferase, encoded by (fig|1000569.4.peg.472) or (fig|1000569.4.peg.1358).
- H2O + ATP + L Methionine -> Phosphate + PPi + S Adenosyl L methionine + H in the cytosol_0. ATP L methionine S adenosyltransferase, encoded by fig|1000569.4.peg.878.
- S Adenosyl L methionine + S + Dethiobiotin -> L Methionine + H + BIOT + 5 Deoxyadenosine in the cytosol_0. Biotin synthase, encoded by RefSeq.1000569.4.NZ_AFUG01000043.CDS.88691.89683.rev or (fig|1000569.4.peg.1383).
- H2O + Gly Met <-> Glycine + L Methionine in the cytosol_0. RXN0 6974c, encoded by (fig|1000569.4.peg.533) or (fig|1000569.4.peg.1261) or (fig|1000569.4.peg.995).
- H2O + gly asp L <-> Glycine + L Aspartate in the cytosol_0. RXN0 6987c, encoded by (fig|1000569.4.peg.533) or (fig|1000569.4.peg.1261) or (fig|1000569.4.peg.995).
- H2O + Gly Phe <-> Glycine + L Phenylalanine in the cytosol_0. Gly Phe aminopeptidase, encoded by (fig|1000569.4.peg.533) or (fig|1000569.4.peg.1261) or (fig|1000569.4.peg.995).
- H2O + L alanylglycine <-> Glycine + L Alanine in the cytosol_0. RXN0 6977c, encoded by (fig|1000569.4.peg.533) or (fig|1000569.4.peg.1261) or (fig|1000569.4.peg.995).
- H2O + Gly Tyr <-> Glycine + L Tyrosine in the cytosol_0. Gly Try aminopeptidase, encoded by (fig|1000569.4.peg.533) or (fig|1000569.4.peg.1261) or (fig|1000569.4.peg.995).
- H2O + Glycocholate <-> Glycine + Cholate in the cytosol_0. Glycocholate amidohydrolase, encoded by (fig|1000569.4.peg.1203) or RefSeq.1000569.4.NZ_AFUG01000040.CDS.6311.7420.rev or RefSeq.1000569.4.NZ_AFUG01000018.CDS.30264.30902.fwd or RefSeq.1000569.4.NZ_AFUG01000035.CDS.29685.30224.rev.
- H2O + Gly Gln <-> Glycine + L Glutamine in the cytosol_0. RXN0 6983c, encoded by (fig|1000569.4.peg.533) or (fig|1000569.4.peg.1261) or (fig|1000569.4.peg.995).
- H2O + Gly Cys <-> Glycine + L Cysteine in the cytosol_0. Gly Cys aminopeptidase, encoded by (fig|1000569.4.peg.533) or (fig|1000569.4.peg.1261) or (fig|1000569.4.peg.995).
- H2O + gly glu L <-> L Glutamate + Glycine in the cytosol_0. methionyl aminopeptidase, encoded by (fig|1000569.4.peg.533) or (fig|1000569.4.peg.1261) or (fig|1000569.4.peg.995).
- ATP + L Glutamate <-> ADP + L Glutamyl 5 phosphate in the cytosol_0. ATP L glutamate 5 phosphotransferase, encoded by RefSeq.1000569.4.NZ_AFUG01000024.CDS.51935.53065.fwd or (fig|1000569.4.peg.770).
- NADPH + H + L Glutamyl 5 phosphate -> NADP + Phosphate + L Glutamate5 semialdehyde in the cytosol_0. L glutamate 5 semialdehyde NADP 5 oxidoreductase phosphorylating, encoded by fig|1000569.4.peg.771.
- L Glutamate5 semialdehyde -> H2O + H + 1 Pyrroline 5 carboxylate in the cytosol_0. R03314, encoded by unknown gene.
- NADP + L Proline <-> NADPH + 2 H + 1 Pyrroline 5 carboxylate in the cytosol_0. L Proline NADP 5 oxidoreductase, encoded by RefSeq.1000569.4.NZ_AFUG01000048.CDS.10351.11151.rev or (fig|1000569.4.peg.1428).
- NAD + L Proline <-> NADH + 2 H + 1 Pyrroline 5 carboxylate in the cytosol_0. L Proline NAD 5 oxidoreductase, encoded by RefSeq.1000569.4.NZ_AFUG01000048.CDS.10351.11151.rev or (fig|1000569.4.peg.1428).
- L Glutamate + L Glutamate5 semialdehyde -> 2 Oxoglutarate + Ornithine in the cytosol_0. L Ornithine 2 oxo acid aminotransferase, encoded by unknown gene.
- 2 Oxoglutarate + L histidinol phosphate <-> L Glutamate + imidazole acetol phosphate in the cytosol_0. 5 Amino 2 oxopentanoate 2 oxoglutarate aminotransferase, encoded by (fig|1000569.4.peg.361) and unknown gene.
- L Glutamate + N Acetylornithine <-> Ornithine + N Acetyl L glutamate in the cytosol_0. N2 Acetyl L ornithine L glutamate N acetyltransferase, encoded by RefSeq_._1000569_._4_._NZ_AFUG01000035_._CDS_._105357_._106301_._rev.
- Ornithine + H -> CO2 + Putrescine in the cytosol_0. L ornithine carboxy lyase putrescine forming, encoded by (fig|1000569.4.peg.588) or (fig|1000569.4.peg.977).
- Putrescine + S Adenosylmethioninamine -> H + 5 Methylthioadenosine + Spermidine in the cytosol_0. S adenosylmethioninamine putrescine 3 aminopropyltransferase, encoded by RefSeq.1000569.4.NZ_AFUG01000006.CDS.2654.3502.rev or (fig|1000569.4.peg.119).
- Phosphate + 5 Methylthioadenosine <-> Adenine + methylthioribose 1 phosphate in the cytosol_0. S methyl 5 thioadenosine phosphate S methyl 5 thio alpha D ribosyl transferase, encoded by fig|1000569.4.peg.952.
- H2O + H + Adenine -> NH3 + HYXN in the cytosol_0. Adenine aminohydrolase, encoded by fig|1000569.4.peg.1433.
- Phosphate + Inosine <-> HYXN + Ribose 1 phosphate in the cytosol_0. inosine phosphate alpha D ribosyltransferase, encoded by RefSeq.1000569.4.NZ_AFUG01000017.CDS.13901.14608.rev or (fig|1000569.4.peg.570).
- H2O + NAD + HYXN <-> NADH + H + XAN in the cytosol_0. hypoxanthine NAD oxidoreductase, encoded by fig|1000569.4.peg.1473.
- H2O + NAD + XAN -> NADH + H + Urate in the cytosol_0. xanthine NAD oxidoreductase, encoded by unknown gene and (fig|1000569.4.peg.1473) and unknown gene.
- Phosphate + Urate 3 ribonucleoside <-> Urate + Ribose 1 phosphate in the cytosol_0. urate 3 ribonucleoside phosphate D ribosyltransferase, encoded by RefSeq.1000569.4.NZ_AFUG01000042.CDS.2274.3587.rev or (fig|1000569.4.peg.1234).
- Phosphate + Guanosine <-> Guanine + Ribose 1 phosphate in the cytosol_0. guanosine phosphate alpha D ribosyltransferase, encoded by RefSeq.1000569.4.NZ_AFUG01000017.CDS.13901.14608.rev or (fig|1000569.4.peg.570).
- PRPP + Guanine -> PPi + H + GMP in the cytosol_0. GMP diphosphate 5 phospho alpha D ribosyltransferase, encoded by fig|1000569.4.peg.1016.
- H + dATP + GMP <-> GDP + dADP in the cytosol_0. Guanylate kinase, encoded by (fig|1000569.4.peg.874) or RefSeq.1000569.4.NZ_AFUG01000032.CDS.4097.4708.fwd.
- ATP + H + dAMP <-> ADP + dADP in the cytosol_0. ATP dAMP phosphotransferase, encoded by ((fig|1000569.4.peg.532) or RefSeq.1000569.4.NZ_AFUG01000014.CDS.10743.11393.fwd) or (RefSeq.1000569.4.NZ_AFUG01000032.CDS.75238.76056.rev or RefSeq.1000569.4.NZ_AFUG01000018.CDS.35019.35825.fwd).
- alpha Ribazole + Adenosylcobinamide GDP <-> H + GMP + Calomide in the cytosol_0. R05223, encoded by fig|1000569.4.peg.998.
- ATP + H + GMP <-> ADP + GDP in the cytosol_0. ATP GMP phosphotransferase, encoded by ((fig|1000569.4.peg.874) or RefSeq.1000569.4.NZ_AFUG01000032.CDS.4097.4708.fwd) or ((fig|1000569.4.peg.874) or RefSeq.1000569.4.NZ_AFUG01000032.CDS.4097.4708.fwd).
- Phosphate + Deoxyguanosine <-> Guanine + deoxyribose 1 phosphate in the cytosol_0. Deoxyguanosine orthophosphate ribosyltransferase, encoded by RefSeq.1000569.4.NZ_AFUG01000017.CDS.13901.14608.rev or (fig|1000569.4.peg.570).
- H2O + H + Guanine -> NH3 + XAN in the cytosol_0. Guanine aminohydrolase, encoded by RefSeq.1000569.4.NZ_AFUG01000048.CDS.18369.19391.rev or (fig|1000569.4.peg.1435).
- PRPP + XAN -> PPi + H + XMP in the cytosol_0. XMP pyrophosphate phosphoribosyltransferase, encoded by (fig|1000569.4.peg.1016) or ((fig|1000569.4.peg.1369) or RefSeq.1000569.4.NZ_AFUG01000043.CDS.72357.72944.rev).
- H2O + NAD + IMP <-> NADH + H + XMP in the cytosol_0. IMP NAD oxidoreductase, encoded by RefSeq.1000569.4.NZ_AFUG01000036.CDS.60476.61933.rev or (fig|1000569.4.peg.1148).
- Phosphate + Xanthosine <-> XAN + Ribose 1 phosphate in the cytosol_0. Xanthosine orthophosphate ribosyltransferase, encoded by RefSeq.1000569.4.NZ_AFUG01000017.CDS.13901.14608.rev or (fig|1000569.4.peg.570).
- Phosphate + Adenosine <-> Adenine + Ribose 1 phosphate in the cytosol_0. Adenosine phosphate alpha D ribosyltransferase, encoded by RefSeq.1000569.4.NZ_AFUG01000017.CDS.13901.14608.rev or (fig|1000569.4.peg.570).
- ATP + Dephospho CoA <-> Adenine + 2 5 triphosphoribosyl 3 dephospho CoA in the cytosol_0. ATP 3 dephospho CoA 5 triphosphoribosyltransferase, encoded by RefSeq.1000569.4.NZ_AFUG01000021.CDS.27402.28043.fwd or (fig|1000569.4.peg.673) or (fig|1000569.4.peg.11).
- H2O + Adenosine <-> D Ribose + Adenine in the cytosol_0. Adenosine ribohydrolase, encoded by (fig|1000569.4.peg.950) or RefSeq.1000569.4.NZ_AFUG01000032.CDS.78032.79273.rev.
- H2O + Inosine <-> D Ribose + HYXN in the cytosol_0. Inosine ribohydrolase, encoded by RefSeq_._1000569_._4_._NZ_AFUG01000004_._CDS_._28531_._29364_._rev.
- Phosphate + Deoxyinosine <-> HYXN + deoxyribose 1 phosphate in the cytosol_0. Deoxyinosine orthophosphate ribosyltransferase, encoded by RefSeq.1000569.4.NZ_AFUG01000017.CDS.13901.14608.rev or (fig|1000569.4.peg.570).
- deoxyribose 1 phosphate <-> deoxyribose 5 phosphate in the cytosol_0. 2 deoxy D ribose 1 phosphate 1 5 phosphomutase, encoded by RefSeq.1000569.4.NZ_AFUG01000042.CDS.3597.4778.rev or (fig|1000569.4.peg.1235).
- deoxyribose 5 phosphate <-> Acetaldehyde + Glyceraldehyde3 phosphate in the cytosol_0. 2 deoxy D ribose 5 phosphate acetaldehyde lyase D glyceraldehyde 3 phosphate forming, encoded by (fig|1000569.4.peg.1426) or RefSeq.1000569.4.NZ_AFUG01000048.CDS.7463.8230.rev.
- NAD + CoA + Acetaldehyde <-> NADH + Acetyl CoA + H in the cytosol_0. acetaldehyde NAD oxidoreductase CoA acetylating, encoded by fig|1000569.4.peg.366.
- Acetyl CoA + L Serine -> CoA + O Acetyl L serine in the cytosol_0. acetyl CoA L serine O acetyltransferase, encoded by fig|1000569.4.peg.1495.
- H2S2O3 + O Acetyl L serine + trdrd -> Acetate + H + Sulfite + L Cysteine + trdox in the cytosol_0. O3 acetyl L serine thiosulfate 2 amino 2 carboxyethyltransferase reducing L cysteine forming, encoded by fig|1000569.4.peg.1496.
- ATP + Acetate <-> ADP + Acetylphosphate in the cytosol_0. ATP acetate phosphotransferase, encoded by RefSeq.1000569.4.NZ_AFUG01000038.CDS.44114.45313.fwd or (fig|1000569.4.peg.1190).
- Phosphate + Acetyl CoA <-> CoA + Acetylphosphate in the cytosol_0. acetyl CoA phosphate acetyltransferase, encoded by (fig|1000569.4.peg.966) or RefSeq.1000569.4.NZ_AFUG01000034.CDS.26.1057.rev.
- Acetate + Butyryl CoA <-> Acetyl CoA + Butyrate in the cytosol_0. Butanoyl CoA acetate CoA transferase, encoded by unknown gene and ((fig|1000569.4.peg.1277) or (fig|1000569.4.peg.108)).
- Pyruvate + Malonyl CoA <-> Acetyl CoA + Oxaloacetate in the cytosol_0. Malonyl CoA pyruvate carboxytransferase, encoded by (fig|1000569.4.peg.12) or RefSeq.1000569.4.NZ_AFUG01000002.CDS.2446.3387.fwd.
- 3S Citryl CoA <-> Acetyl CoA + Oxaloacetate + H in the cytosol_0. 3S citryl CoA oxaloacetate lyase acetyl CoA forming, encoded by fig|1000569.4.peg.1.
- 2 Acetyl CoA <-> CoA + Acetoacetyl CoA in the cytosol_0. Acetyl CoA acetyl CoA C acetyltransferase, encoded by fig|1000569.4.peg.707.
- NADP + S 3 Hydroxybutyryl CoA <-> NADPH + H + Acetoacetyl CoA in the cytosol_0. S 3 Hydroxybutanoyl CoA NADP oxidoreductase, encoded by ((fig|1000569.4.peg.1227) or RefSeq.1000569.4.NZ_AFUG01000040.CDS.42798.43658.rev) or ((fig|1000569.4.peg.1227) or RefSeq.1000569.4.NZ_AFUG01000040.CDS.42798.43658.rev).
- NADP + 3 Hydroxybutanoyl CoA <-> NADPH + 2 H + Acetoacetyl CoA in the cytosol_0. S 3 Hydroxybutanoyl CoA NADP oxidoreductase, encoded by (fig|1000569.4.peg.1227) or RefSeq.1000569.4.NZ_AFUG01000040.CDS.42798.43658.rev.
- Acetate + Acetoacetyl CoA <-> Acetyl CoA + Acetoacetate in the cytosol_0. Acetoacetyl CoA acetate CoA transferase, encoded by unknown gene and ((fig|1000569.4.peg.1277) or (fig|1000569.4.peg.108)).
- CO2 + Acetyl CoA + H + Reducedferredoxin <-> CoA + Pyruvate + Oxidizedferredoxin in the cytosol_0. pyruvate ferredoxin oxidoreductase, encoded by (fig|1000569.4.peg.447) or (fig|1000569.4.peg.1141).
- H2O + H + 2 3 Diaminopropionate <-> 2 NH3 + Pyruvate in the cytosol_0. 2 3 diaminopropanoate ammonia lyase adding water pyruvate forming, encoded by RefSeq_._1000569_._4_._NZ_AFUG01000010_._CDS_._9709_._10929_._fwd.
- Pyruvate + D methylmalonyl CoA <-> Oxaloacetate + Propionyl CoA in the cytosol_0. S 2 Methyl 3 oxopropanoyl CoA pyruvate carboxyltransferase, encoded by (fig|1000569.4.peg.12) or RefSeq.1000569.4.NZ_AFUG01000002.CDS.2446.3387.fwd.
- Oxaloacetate + ITP <-> CO2 + Phosphoenolpyruvate + IDP in the cytosol_0. ITP oxaloacetate carboxy lyase adding ITP phosphoenolpyruvate forming, encoded by (fig|1000569.4.peg.877) or (fig|1000569.4.peg.876).
- H2O + Phosphoenolpyruvate + D Arabinose5 phosphate -> Phosphate + 3 Deoxy D manno octulosonate8 phosphate in the cytosol_0. phosphoenolpyruvate D arabinose 5 phosphate C 1 carboxyvinyltransferase phosphate hydrolysing 2 carboxy 2 oxoethyl forming, encoded by fig|1000569.4.peg.1125.
- H2O + 3 Deoxy D manno octulosonate8 phosphate -> Phosphate + KDO in the cytosol_0. 3 Deoxy D manno octulosonate 8 phosphate 8 phosphohydrolase, encoded by fig|1000569.4.peg.1123.
- CTP + KDO -> PPi + H + CMP KDO in the cytosol_0. CTP 3 deoxy D manno octulosonate cytidylyltransferase, encoded by (fig|1000569.4.peg.1126) or ((fig|1000569.4.peg.492) or RefSeq.1000569.4.NZ_AFUG01000011.CDS.29219.30046.rev).
- ATP + Pyruvate <-> ADP + Phosphoenolpyruvate + H in the cytosol_0. ATP pyruvate 2 O phosphotransferase, encoded by (fig|1000569.4.peg.1378) or RefSeq.1000569.4.NZ_AFUG01000043.CDS.84382.86127.rev.
- Phosphate + N Acetylneuraminate 9 phosphate <-> H2O + Phosphoenolpyruvate + H + N Acetylmannosamine 6 phosphate in the cytosol_0. phosphoenolpyruvate N acetyl D mannosamine 6 phosphate C 1 carboxyvinyltransferase phosphate hydrolysing 2 carboxy 2 oxoethyl forming, encoded by RefSeq_._1000569_._4_._NZ_AFUG01000032_._CDS_._6378_._7568_._fwd.
- H2O + Phosphoenolpyruvate + N Acetyl D mannosamine -> Phosphate + Neu5Ac in the cytosol_0. phosphoenolpyruvate N acetyl D mannosamine C 1 carboxyvinyltransferase phosphate hydrolysing 2 carboxy 2 oxoethyl forming, encoded by RefSeq_._1000569_._4_._NZ_AFUG01000032_._CDS_._6378_._7568_._fwd.
- 2 Phospho D glycerate <-> H2O + Phosphoenolpyruvate in the cytosol_0. 2 phospho D glycerate hydro lyase phosphoenolpyruvate forming, encoded by fig|1000569.4.peg.135.
- UDP N acetylglucosamine + Phosphoenolpyruvate <-> Phosphate + UDP N acetylglucosamine enolpyruvate in the cytosol_0. Phosphoenolpyruvate UDP N acetyl D glucosamine 1 carboxyvinyl transferase, encoded by (fig|1000569.4.peg.829) or RefSeq.1000569.4.NZ_AFUG01000029.CDS.43394.44662.rev.
- NAD + UDP MurNAc <-> NADH + H + UDP N acetylglucosamine enolpyruvate in the cytosol_0. UDP N acetylmuramate NADP oxidoreductase, encoded by RefSeq_._1000569_._4_._NZ_AFUG01000008_._CDS_._97344_._98231_._rev.
- NADP + UDP MurNAc <-> NADPH + H + UDP N acetylglucosamine enolpyruvate in the cytosol_0. UDP N acetylmuramate NADP oxidoreductase, encoded by (fig|1000569.4.peg.370) or RefSeq.1000569.4.NZ_AFUG01000008.CDS.97344.98231.rev.
- Phosphoenolpyruvate + 3 phosphoshikimate <-> Phosphate + 5 O 1 Carboxyvinyl 3 phosphoshikimate in the cytosol_0. Phosphoenolpyruvate 3 phosphoshikimate 5 O 1 carboxyvinyl transferase, encoded by fig|1000569.4.peg.1468.
- 5 O 1 Carboxyvinyl 3 phosphoshikimate -> Phosphate + Chorismate in the cytosol_0. 5 O 1 Carboxyvinyl 3 phosphoshikimate phosphate lyase chorismate forming, encoded by RefSeq.1000569.4.NZ_AFUG01000049.CDS.36906.38000.rev or (fig|1000569.4.peg.1467).
- Chorismate -> Prephenate in the cytosol_0. Chorismate pyruvatemutase, encoded by RefSeq_._1000569_._4_._NZ_AFUG01000004_._CDS_._47876_._48130_._rev.
- H + Prephenate -> H2O + CO2 + Phenylpyruvate in the cytosol_0. prephenate hydro lyase decarboxylating phenylpyruvate forming, encoded by RefSeq.1000569.4.NZ_AFUG01000040.CDS.41958.42743.rev or (fig|1000569.4.peg.1226).
- 2 Oxoglutarate + L Phenylalanine <-> L Glutamate + Phenylpyruvate in the cytosol_0. L Phenylalanine 2 oxoglutarate aminotransferase, encoded by ((fig|1000569.4.peg.1429) or (fig|1000569.4.peg.421) or (fig|1000569.4.peg.1403)) or ((fig|1000569.4.peg.361) and unknown gene).
- 2 Oxoglutarate + Ornithine <-> L Glutamate + 2 Oxo 5 aminovalerate in the cytosol_0. 2 5 Diaminopentanoate 2 oxoglutarate aminotransferase, encoded by RefSeq_._1000569_._4_._NZ_AFUG01000035_._CDS_._76067_._77308_._fwd.
- ATP + L Glutamate + tRNA Glu -> PPi + AMP + H + L Glutamyl tRNA Glu in the cytosol_0. L glutamate tRNAGlu ligase AMP forming, encoded by fig|1000569.4.peg.465.
- L Glutamine + D fructose 6 phosphate <-> L Glutamate + D Glucosamine phosphate in the cytosol_0. L glutamine D fructose 6 phosphate isomerase deaminating, encoded by (fig|1000569.4.peg.304) or (fig|1000569.4.peg.305).
- 4 H2O + 4 ATP + 4 L Glutamine + Adenosyl cobyrinate diamide <-> 4 ADP + 4 Phosphate + 4 L Glutamate + 4 H + Adenosylcobyric acid in the cytosol_0. R05225, encoded by fig|1000569.4.peg.745.
- 2 Oxoglutarate + L Tyrosine <-> L Glutamate + p hydroxyphenylpyruvate in the cytosol_0. L tyrosine 2 oxoglutarate aminotransferase, encoded by ((fig|1000569.4.peg.1429) or (fig|1000569.4.peg.421) or (fig|1000569.4.peg.1403)) or ((fig|1000569.4.peg.1429) or (fig|1000569.4.peg.421) or (fig|1000569.4.peg.1403)) or ((fig|1000569.4.peg.361) and unknown gene).
- ATP + NH3 + L Glutamate -> ADP + Phosphate + L Glutamine + H in the cytosol_0. L Glutamate ammonia ligase ADP forming, encoded by RefSeq.1000569.4.NZ_AFUG01000008.CDS.112047.113948.rev or (fig|1000569.4.peg.385).
- H2O + ATP + L Glutamine + Deamido NAD -> NAD + PPi + AMP + L Glutamate + 2 H in the cytosol_0. Deamido NAD L glutamine amido ligase AMP forming, encoded by (fig|1000569.4.peg.910) or RefSeq.1000569.4.NZ_AFUG01000043.CDS.73189.76932.fwd.
- H2O + ala L glu L <-> L Glutamate + L Alanine in the cytosol_0. methionyl aminopeptidase, encoded by (fig|1000569.4.peg.533) or (fig|1000569.4.peg.1261) or (fig|1000569.4.peg.995).
- 2 Oxoglutarate + 4 Hydroxy L glutamate <-> L Glutamate + 4 Hydroxy 2 oxoglutarate in the cytosol_0. 4 Hydroxy L glutamate 2 oxoglutarate aminotransferase, encoded by (fig|1000569.4.peg.1429) or (fig|1000569.4.peg.421) or (fig|1000569.4.peg.1403).
- L Glutamate + Formamide -> H2O + N Formimino L glutamate in the cytosol_0. N Formimino L glutamate formiminohydrolase, encoded by (fig|1000569.4.peg.1186) or (fig|1000569.4.peg.360) or (fig|1000569.4.peg.359).
- H2O + NADP + L Glutamate <-> NADPH + NH3 + 2 Oxoglutarate + H in the cytosol_0. L Glutamate NADP oxidoreductase deaminating, encoded by fig|1000569.4.peg.8.
- NAD + 2 Hydroxyglutarate <-> NADH + 2 Oxoglutarate + H in the cytosol_0. R08198, encoded by RefSeq_._1000569_._4_._NZ_AFUG01000029_._CDS_._48113_._49705_._rev.
- NAD + S 2 Hydroxyglutarate <-> NADH + 2 Oxoglutarate + H in the cytosol_0. R08198, encoded by RefSeq_._1000569_._4_._NZ_AFUG01000029_._CDS_._48113_._49705_._rev.
- 2 Oxoglutarate + L Aspartate <-> L Glutamate + Oxaloacetate in the cytosol_0. L Aspartate 2 oxoglutarate aminotransferase, encoded by (fig|1000569.4.peg.1429) or (fig|1000569.4.peg.421) or (fig|1000569.4.peg.1403).
- H2O + 2 ATP + 2 L Glutamine + Hydrogenobyrinate <-> 2 ADP + PPi + 2 L Glutamate + H + Hydrogenobyrinate diamide in the cytosol_0. HydrogenobyrinateHydrogenobyrinate a c diamide, encoded by RefSeq_._1000569_._4_._NZ_AFUG01000004_._CDS_._54165_._55544_._rev.
- ATP + L Glutamate + H <-> ADP + L Glutamyl 1 phosphate in the cytosol_0. ATP L glutamate 1 phosphotransferase, encoded by RefSeq.1000569.4.NZ_AFUG01000004.CDS.3245.4423.rev or (fig|1000569.4.peg.36).
- 2 H2O + 2 ATP + 2 L Glutamine + Cobyrinate <-> 2 ADP + 2 Phosphate + 2 L Glutamate + 2 H + CobIIyrinate diamide in the cytosol_0. cobyrinate L glutamine amido ligase ADP forming, encoded by RefSeq_._1000569_._4_._NZ_AFUG01000004_._CDS_._54165_._55544_._rev.
- L Glutamine + Chorismate <-> L Glutamate + ADC in the cytosol_0. chorismate L glutamine aminotransferase, encoded by (fig|1000569.4.peg.3) or (fig|1000569.4.peg.2).
- L Glutamate + H -> CO2 + GABA in the cytosol_0. L glutamate 1 carboxy lyase 4 aminobutanoate forming, encoded by fig|1000569.4.peg.588.
- 2 Oxoglutarate + L Dopa <-> L Glutamate + 3 3 4 Dihydroxyphenylpyruvate in the cytosol_0. 3 4 Dihydroxy L phenylalanine 2 oxoglutarate aminotransferase, encoded by RefSeq_._1000569_._4_._NZ_AFUG01000029_._CDS_._49728_._50801_._rev.
- NADP + 2 L Glutamate <-> NADPH + 2 Oxoglutarate + L Glutamine + H in the cytosol_0. L Glutamate NADP oxidoreductase transaminating, encoded by (fig|1000569.4.peg.151) and unknown gene.
- CO2 + H + Succinyl CoA + Reducedferredoxin <-> CoA + 2 Oxoglutarate + Oxidizedferredoxin in the cytosol_0. 2 oxoglutarate synthase rev, encoded by (fig|1000569.4.peg.969) or (fig|1000569.4.peg.967) or (fig|1000569.4.peg.968).
- 2 Oxoglutarate + LL 2 6 Diaminopimelate -> H2O + L Glutamate + H + tetrahydrodipicolinate in the cytosol_0. LL 2 6 diaminoheptanedioate 2 oxoglutarate aminotransferase, encoded by fig|1000569.4.peg.1055.
- L Glutamate <-> D Glutamate in the cytosol_0. glutamate racemase, encoded by ((fig|1000569.4.peg.934) or RefSeq.1000569.4.NZ_AFUG01000032.CDS.62625.63425.rev) or ((fig|1000569.4.peg.1324) or RefSeq.1000569.4.NZ_AFUG01000043.CDS.29381.30154.rev).
- ATP + D Glutamate + UDP N acetylmuramoyl L alanine -> ADP + Phosphate + H + UDP N acetylmuramoyl L alanyl D glutamate in the cytosol_0. UDP N acetylmuramoyl L alanine D glutamate ligaseADP forming, encoded by fig|1000569.4.peg.347.
- ATP + L Lysine + UDP N acetylmuramoyl L alanyl D glutamate <-> ADP + Phosphate + H + UDP N acetylmuramoyl L alanyl D glutamyl L lysine in the cytosol_0. UDP N acetylmuramoyl L alanyl D glutamate L lysine gamma ligase ADP forming, encoded by (fig|1000569.4.peg.684) or RefSeq.1000569.4.NZ_AFUG01000021.CDS.36629.37228.fwd.
- ATP + meso 2 6 Diaminopimelate + UDP N acetylmuramoyl L alanyl D glutamate -> ADP + Phosphate + H + UDP N acetylmuramoyl L alanyl D gamma glutamyl meso 2 6 diaminopimelate in the cytosol_0. UDP N acetylmuramoyl L alanyl D glutamate L meso 2 6 diaminoheptanedioate gamma ligase ADP forming, encoded by fig|1000569.4.peg.350.
- ATP + Ala + UDP N acetylmuramoyl L alanyl D gamma glutamyl meso 2 6 diaminopimelate -> ADP + Phosphate + H + UDP N acetylmuramoyl L alanyl D glutamyl 6 carboxy L lysyl D alanyl D alanine in the cytosol_0. UDP N acetylmuramoyl L alanyl D glutamyl meso 2 6 diaminoheptanedioate D alanyl D alanine ligaseADP forming, encoded by unknown gene.
- Undecaprenylphosphate + UDP N acetylmuramoyl L alanyl D glutamyl 6 carboxy L lysyl D alanyl D alanine <-> UMP + Undecaprenyl diphospho N acetylmuramoyl L alanyl D glutamyl meso 2 6 diaminopimeloyl D alanyl D alanine in the cytosol_0. UDP N acetylmuramoyl L alanyl gamma D glutamyl meso 2 6 diaminopimeloyl D alanyl D alanine undecaprenyl phosphate phospho N acetylmuramoyl pentapeptide transferase, encoded by RefSeq.1000569.4.NZ_AFUG01000008.CDS.72517.73494.rev or (fig|1000569.4.peg.348).
- Undecaprenylphosphate + UDPMurAcoyl L Ala D gamma Glu L Lys D Ala D Ala <-> UMP + MurAcoyl L Ala D gamma Glu L Lys D Ala D Ala diphospho undecaprenol in the cytosol_0. UDPMurAcoyl L Ala D gamma Glu L Lys D Ala D Ala undecaprenyl phosphate phospho N acetylmuramoyl pentapeptide transferase, encoded by RefSeq.1000569.4.NZ_AFUG01000008.CDS.72517.73494.rev or (fig|1000569.4.peg.348).
- GTP + Uridine <-> GDP + H + UMP in the cytosol_0. GTP uridine 5 phosphotransferase, encoded by fig|1000569.4.peg.674.
- ATP + H + UMP <-> ADP + UDP in the cytosol_0. ATP UMP phosphotransferase, encoded by ((fig|1000569.4.peg.532) or RefSeq.1000569.4.NZ_AFUG01000014.CDS.10743.11393.fwd) or ((fig|1000569.4.peg.874) or RefSeq.1000569.4.NZ_AFUG01000032.CDS.4097.4708.fwd).
- ATP + Uridine <-> ADP + H + UMP in the cytosol_0. ATP uridine 5 phosphotransferase, encoded by fig|1000569.4.peg.674.
- ITP + Uridine <-> H + IDP + UMP in the cytosol_0. ITP uridine 5 phosphotransferase, encoded by fig|1000569.4.peg.674.
- ITP + Cytidine <-> CMP + H + IDP in the cytosol_0. ITP cytidine 5 phosphotransferase, encoded by RefSeq.1000569.4.NZ_AFUG01000036.CDS.23922.24593.rev or (fig|1000569.4.peg.1112).
- UDP N acetylglucosamine + MurAcoyl L Ala D gamma Glu L Lys D Ala D Ala diphospho undecaprenol <-> UDP + Undecaprenyl diphospho N acetylmuramoyl N acetylglucosamine L alanyl gamma D glutamyl L lysyl D alanyl D alanine in the cytosol_0. UDP N acetyl D glucosamine N acetyl alpha D muramyloyl L Ala gamma D Glu L Lys D Ala D Ala diphosphoundecaprenol 4 beta N acetylglucosaminlytransferase, encoded by fig|1000569.4.peg.346.
- UDP N acetylglucosamine + Undecaprenyl diphospho N acetylmuramoyl L alanyl D glutamyl meso 2 6 diaminopimeloyl D alanyl D alanine <-> UDP + Undecaprenyl diphospho N acetylmuramoyl N acetylglucosamine L ala D glu meso 2 6 diaminopimeloyl D ala D ala in the cytosol_0. UDP N acetyl D glucosamine undecaprenyl diphospho N acetylmuramoyl L alanyl gamma D glutamyl meso 2 6 diaminopimeloyl D alanyl D alanine 4 beta N acetylglucosaminlytransferase, encoded by fig|1000569.4.peg.346.
- Undecaprenyl diphospho N acetylmuramoyl N acetylglucosamine L ala D glu meso 2 6 diaminopimeloyl D ala D ala + Peptidoglycan polymer n 1 subunits <-> Bactoprenyl diphosphate + Peptidoglycan polymer n subunits in the cytosol_0. Peptidoglycan subunit synthesis, encoded by (fig|1000569.4.peg.1138) or (fig|1000569.4.peg.1095).
- 8 Isopentenyldiphosphate + Farnesyldiphosphate <-> 8 PPi + 8 H + Bactoprenyl diphosphate in the cytosol_0. Undecaprenyl diphosphate synthase, encoded by fig|1000569.4.peg.493.
- H2O + Bactoprenyl diphosphate -> Phosphate + 2 H + Undecaprenylphosphate in the cytosol_0. undecaprenyl diphosphate phosphohydrolase, encoded by fig|1000569.4.peg.1044.
- UDP N acetylglucosamine + Undecaprenylphosphate -> UMP + Undecaprenyl diphospho N acetyl glucosamine in the cytosol_0. UDP N acetyl D glucosamine undecaprenyl phosphate N acetyl D glucosamine phosphotransferase, encoded by unknown gene.
- UDP N acetyl D mannosamine + Undecaprenyl diphospho N acetyl glucosamine <-> UDP + N Acetyl beta D mannosaminyl 1 4 N acetyl D glucosaminyldiphosphoundecaprenol in the cytosol_0. UDP N acetyl D mannosamine N acetyl beta D glucosaminyldiphosphoundecaprenol beta 1 4 N acetylmannosaminyltransferase, encoded by fig|1000569.4.peg.1147.
- 45 CDPglycerol + N Acetyl beta D mannosaminyl 1 4 N acetyl D glucosaminyldiphosphoundecaprenol -> 45 CMP + 45 H + Prenol 45n teichoic acid in the cytosol_0. CDP glycerol polyglycerophosphate glycerophosphotransferase, encoded by unknown gene.
- 45 UDP glucose + Prenol 45n teichoic acid -> 45 UDP + Prenol 45n teichoic acid glucose substituted in the cytosol_0. Polyglycerol phosphate alpha glucosyltransferase, encoded by unknown gene.
- Prenol 45n teichoic acid glucose substituted + Peptidoglycan polymer n 1 subunits -> H + Undecaprenylphosphate + glycerol teichoic acid n45 linked glucose substituted in the cytosol_0. Teichoic acid glucose substituted export, encoded by unknown gene.
- Prenol 45n teichoic acid + Peptidoglycan polymer n 1 subunits -> H + Undecaprenylphosphate + glycerol teichoic acid n45 linked unsubstituted in the cytosol_0. Teichoic acid unsubstituted export, encoded by unknown gene.
- 45 ATP + 45 D Alanine + Prenol 45n teichoic acid -> 45 PPi + 45 AMP + 90 H + Prenol 45n teichoic acid alanine substituted in the cytosol_0. D alanine polyphosphoribitol ligase, encoded by unknown gene.
- Prenol 45n teichoic acid alanine substituted + Peptidoglycan polymer n 1 subunits -> H + Undecaprenylphosphate + glycerol teichoic acid n45 linked D ala substituted in the cytosol_0. Teichoic acid D alanine substituted export, encoded by unknown gene.
- 2 Oxoglutarate + phosphoserine <-> L Glutamate + 3 Phosphonooxypyruvate in the cytosol_0. 3 Phosphoserine 2 oxoglutarate aminotransferase, encoded by fig|1000569.4.peg.834.
- ATP + L Glutamate + Dihydropteroate -> ADP + Phosphate + H + Dihydrofolate in the cytosol_0. 7 8 dihydropteroate L glutamate ligase ADP forming, encoded by (fig|1000569.4.peg.1025) and (fig|1000569.4.peg.1025).
- ATP + Formate + Dihydrofolate <-> ADP + Phosphate + 10 Formyldihydrofolate in the cytosol_0. Formate dihydrofolate ligase ADP forming, encoded by fig|1000569.4.peg.1379.
- NADP + Dihydrofolate <-> NADPH + H + Folate in the cytosol_0. dihydrofolate NADP oxidoreductase, encoded by RefSeq.1000569.4.NZ_AFUG01000009.CDS.2707.3225.rev or (fig|1000569.4.peg.436).
- NADP + Tetrahydrofolate <-> NADPH + H + Dihydrofolate in the cytosol_0. 5 6 7 8 tetrahydrofolate NADP oxidoreductase, encoded by RefSeq.1000569.4.NZ_AFUG01000009.CDS.2707.3225.rev or (fig|1000569.4.peg.436).
- ATP + L Glutamate + Tetrahydrofolate -> ADP + Phosphate + H + THF L glutamate in the cytosol_0. Tetrahydrofolate L glutamate gamma ligase ADP forming, encoded by (fig|1000569.4.peg.1025) and (fig|1000569.4.peg.1025).
- 2 Oxoglutarate + 4 Phosphonooxy threonine <-> L Glutamate + 2 Oxo 3 hydroxy 4 phosphobutanoate in the cytosol_0. O Phospho 4 hydroxy L threonine 2 oxoglutarate aminotransferase, encoded by fig|1000569.4.peg.834.
- Pyruvate + L Glutamate -> 2 Oxoglutarate + L Alanine in the cytosol_0. L Alanine 2 oxoglutarate aminotransferase, encoded by unknown gene.
- 2 Oxoglutarate + H + Isochorismate -> CO2 + Pyruvate + SHCHC in the cytosol_0. menaquinone biosynthesis protein related, encoded by unknown gene.
- H2O + NAD + beta Alanopine <-> NADH + Pyruvate + H + beta Alanine in the cytosol_0. N D 1 carboxyethyl beta alanine NAD oxidoreductase beta alanine forming, encoded by RefSeq.1000569.4.NZ_AFUG01000009.CDS.2707.3225.rev or (fig|1000569.4.peg.436).
- Pyruvate + L Aspartate4 semialdehyde -> 2 H2O + H + Dihydrodipicolinate in the cytosol_0. L Aspartate 4 semialdehyde hydro lyase adding pyruvate and cyclizing, encoded by RefSeq_._1000569_._4_._NZ_AFUG01000035_._CDS_._7664_._8557_._rev.
- NAD + tetrahydrodipicolinate <-> NADH + H + Dihydrodipicolinate in the cytosol_0. 2 3 4 5 Tetrahydrodipicolinate NAD oxidoreductase, encoded by RefSeq_._1000569_._4_._NZ_AFUG01000035_._CDS_._9629_._10426_._rev.
- NADP + tetrahydrodipicolinate <-> NADPH + H + Dihydrodipicolinate in the cytosol_0. 2 3 4 5 Tetrahydrodipicolinate NADP oxidoreductase, encoded by RefSeq_._1000569_._4_._NZ_AFUG01000035_._CDS_._9629_._10426_._rev.
- NAD + L Lactate <-> NADH + Pyruvate + H in the cytosol_0. S Lactate NAD oxidoreductase, encoded by ((fig|1000569.4.peg.1298) or (fig|1000569.4.peg.1166) or (fig|1000569.4.peg.757)) or ((fig|1000569.4.peg.1298) or (fig|1000569.4.peg.1166) or (fig|1000569.4.peg.757)).
- H2O + ATP + Pyruvate -> Phosphate + AMP + Phosphoenolpyruvate + 3 H in the cytosol_0. ATP pyruvate water phosphotransferase, encoded by (fig|1000569.4.peg.314) or (fig|1000569.4.peg.1094).
- H2O + Phosphoenolpyruvate + D Erythrose4 phosphate -> Phosphate + DAHP in the cytosol_0. Phosphoenolpyruvate D erythrose 4 phosphate C 1 carboxyvinyltransferase phosphate hydrolysing 2 carboxy 2 oxoethyl forming, encoded by (fig|1000569.4.peg.1470) and unknown genes.
- DAHP -> Phosphate + 5 Dehydroquinate in the cytosol_0. 2 Dehydro 3 deoxy D arabino heptonate 7 phosphate phosphate lyase cyclyzing, encoded by RefSeq.1000569.4.NZ_AFUG01000049.CDS.39286.40356.rev or (fig|1000569.4.peg.1469).
- 5 Dehydroquinate -> H2O + 3 Dehydroshikimate in the cytosol_0. 3 Dehydroquinate hydro lyase, encoded by fig|1000569.4.peg.107.
- NADP + Shikimate <-> NADPH + H + 3 Dehydroshikimate in the cytosol_0. Shikimate NADP 3 oxidoreductase, encoded by fig|1000569.4.peg.1466.
- CO2 + ALCTT <-> 2 Pyruvate + H in the cytosol_0. pyruvate pyruvate acetaldehydetransferase decarboxylating, encoded by RefSeq_._1000569_._4_._NZ_AFUG01000005_._CDS__SBML_DOT:SBML_DOT__1719_._rev.
- Pyruvate + Salicylaldehyde <-> H2O + trans O Hydroxybenzylidenepyruvate in the cytosol_0. 3E 4 2 hydroxyphenyl 2 oxobut 3 enoate hydro lyase, encoded by fig|1000569.4.peg.569.
- Sulfite + Mercaptopyruvate <-> Pyruvate + H2S2O3 in the cytosol_0. 3 Mercaptopyruvate cyanide sulfurtransferase, encoded by RefSeq.1000569.4.NZ_AFUG01000043.CDS.88691.89683.rev or (fig|1000569.4.peg.1383).
- 2 Cytochrome c3 + L Lactate <-> Pyruvate + 2 H + 2 Cytochrome c2 in the cytosol_0. S Lactate ferricytochrome c 2 oxidoreductase, encoded by (fig|1000569.4.peg.1298) or (fig|1000569.4.peg.1166) or (fig|1000569.4.peg.757).
- 3 Sulfolactate <-> Pyruvate + Sulfite in the cytosol_0. 3 sulfolactate bisulfite lyase, encoded by fig|1000569.4.peg.415.
- Pyruvate + TPP + H -> CO2 + 2 Hydroxyethyl ThPP in the cytosol_0. pyruvate thiamin diphosphate acetaldehydetransferase decarboxylating, encoded by ((fig|1000569.4.peg.1157) and (fig|1000569.4.peg.1158)) or RefSeq.1000569.4.NZ_AFUG01000005.CDS__SBML_DOT:SBML_DOT__1719.rev.
- TPP + ALCTT <-> Pyruvate + 2 Hydroxyethyl ThPP in the cytosol_0. 2 Acetolactate pyruvate lyase carboxylating, encoded by ((fig|1000569.4.peg.1157) and (fig|1000569.4.peg.1158)) or RefSeq.1000569.4.NZ_AFUG01000005.CDS__SBML_DOT:SBML_DOT__1719.rev.
- H2O + NADP + Lysopine <-> NADPH + Pyruvate + L Lysine + H in the cytosol_0. N2 D 1 carboxylethyl L lysine NADP oxidoreductase L lysine forming, encoded by RefSeq.1000569.4.NZ_AFUG01000048.CDS.10351.11151.rev or (fig|1000569.4.peg.1428).
- 2 Dehydro 3 deoxy D galactonate 6 phosphate <-> Pyruvate + Glyceraldehyde3 phosphate in the cytosol_0. 2 dehydro 3 deoxy D galactonate 6 phosphate D glyceraldehyde 3 phosphate lyase pyruvate forming, encoded by RefSeq_._1000569_._4_._NZ_AFUG01000011_._CDS_._22254_._22619_._rev.
- Pyruvate + H + 2 Oxobutyrate <-> CO2 + 2 Aceto 2 hydroxybutanoate in the cytosol_0. pyruvate 2 oxobutanoate acetaldehydetransferase decarboxylating, encoded by RefSeq_._1000569_._4_._NZ_AFUG01000005_._CDS__SBML_DOT:SBML_DOT__1719_._rev.
- 2 Aceto 2 hydroxybutanoate <-> R 3 Hydroxy 3 methyl 2 oxopentanoate in the cytosol_0. S 2 Aceto 2 hydroxybutanoate NADP oxidoreductase isomerizing, encoded by (RefSeq.1000569.4.NZ_AFUG01000038.CDS.7921.8931.fwd or (fig|1000569.4.peg.1156)) or (RefSeq.1000569.4.NZ_AFUG01000038.CDS.7921.8931.fwd or (fig|1000569.4.peg.1156)).
- NADP + 2 3 Dihydroxy 3 methylvalerate <-> NADPH + H + R 3 Hydroxy 3 methyl 2 oxopentanoate in the cytosol_0. 2 3 Dihydroxy 3 methylpentanoate NADP oxidoreductase isomerizing, encoded by (RefSeq.1000569.4.NZ_AFUG01000038.CDS.7921.8931.fwd or (fig|1000569.4.peg.1156)) or (RefSeq.1000569.4.NZ_AFUG01000038.CDS.7921.8931.fwd or (fig|1000569.4.peg.1156)).
- 2 Oxobutyrate + 2 Hydroxyethyl ThPP <-> TPP + 2 Aceto 2 hydroxybutanoate in the cytosol_0. S 2 Aceto 2 hydroxybutanoate pyruvate lyase carboxylating, encoded by ((fig|1000569.4.peg.1157) and (fig|1000569.4.peg.1158)) or RefSeq.1000569.4.NZ_AFUG01000005.CDS__SBML_DOT:SBML_DOT__1719.rev.
- Lipoamide + 2 Methyl 1 hydroxypropyl TPP <-> TPP + S 2 Methylpropionyl dihydrolipoamide in the cytosol_0. R07600, encoded by RefSeq_._1000569_._4_._NZ_AFUG01000036_._CDS_._50709_._54242_._rev or RefSeq_._1000569_._4_._NZ_AFUG01000009_._CDS_._11077_._14592_._rev.
- TPP + H + 3MOP -> CO2 + 2 Methyl 1 hydroxybutyl TPP in the cytosol_0. R07603, encoded by RefSeq_._1000569_._4_._NZ_AFUG01000036_._CDS_._50709_._54242_._rev or RefSeq_._1000569_._4_._NZ_AFUG01000009_._CDS_._11077_._14592_._rev.
- Lipoamide + 2 Methyl 1 hydroxybutyl TPP <-> TPP + S 2 Methylbutanoyl dihydrolipoamide E in the cytosol_0. R07604, encoded by RefSeq_._1000569_._4_._NZ_AFUG01000036_._CDS_._50709_._54242_._rev or RefSeq_._1000569_._4_._NZ_AFUG01000009_._CDS_._11077_._14592_._rev.